Generated by homology with MetaCyc database (JunGeng/Microbiota-D3): L-lysine biosynthesis VI
Organism: Alistipes sp. HGB5
5 reactions and 5 genes.

1. 4-hydroxy-tetrahydrodipicolinate synthase (DIHYDRODIPICSYN-RXN), EC 4.3.3.7
   L-aspartate 4-semialdehyde + pyruvate => (2S,4S)-4-hydroxy-2,3,4,5-tetrahydrodipicolinate + H+ + H2O  (system)
   Genes: WP_022043680.1
   Evidence: PMID 20503968

2. diaminopimelate epimerase (DIAMINOPIMEPIM-RXN), EC 5.1.1.7
   L,L-diaminopimelate <=> meso-diaminopimelate  (system)
   Genes: WP_009596469.1

3. diaminopimelate decarboxylase (DIAMINOPIMDECARB-RXN), EC 4.1.1.20
   meso-diaminopimelate + H+ => CO2 + L-lysine  (system)
   Genes: WP_009598953.1

4. aspartate kinase;aspartokinase (ASPARTATEKIN-RXN), EC 2.7.2.4
   ATP + L-aspartate => ADP + L-aspartyl-4-phosphate  (system)
   Genes: WP_009598666.1

5. aspartate semialdehyde dehydrogenase;aspartate-beta-semialdehyde dehydrogenase;aspartate-semialdehyde dehydrogenase (ASPARTATE-SEMIALDEHYDE-DEHYDROGENASE-RXN), EC 1.2.1.11
   L-aspartate 4-semialdehyde + NADP+ + phosphate <=> L-aspartyl-4-phosphate + NADPH + H+  (system)
   Genes: WP_009598670.1

Genes: WP_022043680.1, WP_009596469.1, WP_009598953.1, WP_009598666.1, WP_009598670.1